A KEGG organism pathway
Organism: Sporosarcina sp. P37 (Prokaryotes > Bacteria > Bacilli > Sporosarcina)
Derived from the reference map by orthology, which does not show that the pathway is active here.

[Interactions and regulation (reference wiring, genes placed by orthology)]
Orthophosphate is linked to SporoP37_02900 [phoR] (relation type not given).
SporoP37_02900 [phoR] activates SporoP37_02775 [phoB1]/SporoP37_02905 [phoB1] by phosphorylation.
SporoP37_02775 [phoB1]/SporoP37_02905 [phoB1] induces expression of SporoP37_10995 [ALP].
SporoP37_06830 [cpxR]/SporoP37_07900 [cpxR] induces expression of SporoP37_03075 [degP].
SporoP37_13000 [degS] activates SporoP37_13005 [degU] by phosphorylation.
Potassium cation activates SporoP37_07745 [kdpD].
SporoP37_08600 [desK] activates SporoP37_08595 [desR] by phosphorylation.
SporoP37_08595 [desR] induces expression of SporoP37_08605 [FAD6].
SporoP37_10725 [liaR] induces expression of SporoP37_10705 [liaI], SporoP37_10710 [liaH] and SporoP37_10725 [liaR].
Oxygen is linked to SporoP37_15315 [resE] (relation type not given).
SporoP37_15315 [resE] activates SporoP37_15310 [resD] by phosphorylation.
SporoP37_15310 [resD] induces expression of SporoP37_13980 [COX15].
SporoP37_09485 [vicK]/SporoP37_07895 [vicK] activates SporoP37_09490 [vicR] by phosphorylation.
Oxygen is linked to SporoP37_11335 [nreB] (relation type not given).
SporoP37_11335 [nreB] activates SporoP37_11340 [nreC] by phosphorylation.
SporoP37_11340 [nreC] induces expression of SporoP37_11330 [nreA], SporoP37_11335 [nreB], SporoP37_11340 [nreC], SporoP37_11310 [narG], SporoP37_11315 [narH], SporoP37_11320 [narJ] and SporoP37_11325 [narI].
Bacitracin is linked to SporoP37_06885 [bceS] (relation type not given).
SporoP37_06885 [bceS] activates SporoP37_06890 [bceR] by phosphorylation.
SporoP37_06890 [bceR] induces expression of SporoP37_06880 [bceA] and SporoP37_06875 [bceB].
SporoP37_06695 [rpoN] induces expression of SporoP37_02170 [pilA].
SporoP37_13065 [yxdK] activates SporoP37_13060 [yxdJ] by phosphorylation.
SporoP37_13060 [yxdJ] induces expression of SporoP37_13070 [yxdL] and SporoP37_13075 [yxdM].
The complex of SporoP37_14705 [cheA] + SporoP37_01590 [mcp] group (SporoP37_01590 [mcp], SporoP37_03685 [mcp], SporoP37_03915 [mcp], SporoP37_12670 [mcp], SporoP37_11875 [mcp], SporoP37_13285 [mcp], SporoP37_12410 [mcp], SporoP37_06940 [mcp], SporoP37_05550 [mcp], SporoP37_05880 [mcp]) + SporoP37_00900 [cheW]/SporoP37_14710 [cheW] activates SporoP37_14655 [cheY], SporoP37_14700 [cheB] and SporoP37_11125 [cheV] by phosphorylation.
SporoP37_14700 [cheB] inhibits SporoP37_01590 [mcp] group by demethylation.
SporoP37_15460 [cheR] activates SporoP37_01590 [mcp] group by methylation.
Magnesium cation/Citrate is linked to SporoP37_07055 [citS] (relation type not given).
SporoP37_07055 [citS] activates SporoP37_07050 [citT] by phosphorylation.
SporoP37_01015 [lytS] activates SporoP37_01020 [lytT] by phosphorylation.
L-Glutamine is linked to SporoP37_10435 [glnK] (relation type not given).
SporoP37_10435 [glnK] activates SporoP37_10440 [glnL] by phosphorylation.
SporoP37_13135 [flgM] inhibits SporoP37_14725 [fliA].

[Genes]
SporoP37_02900: PAS domain-containing sensor histidine kinase [K07636; EC 2.7.13.3]
SporoP37_02775: DNA-binding response regulator [K07658]
SporoP37_02905: DNA-binding response regulator [K07658]
SporoP37_10995: alkaline phosphatase [K01077; EC 3.1.3.1]
SporoP37_02770: phosphate ABC transporter substrate-binding protein [K02040]
SporoP37_06830: hypothetical protein [K07662]
SporoP37_07900: response regulator [K07662]
SporoP37_03075: serine protease [K04771; EC 3.4.21.107]
SporoP37_13100: flagellin [K02406]
SporoP37_13190: hypothetical protein [K02406]
SporoP37_14725: RNA polymerase subunit sigma [K02405]
SporoP37_05835: flagellar motor protein MotA [K02556]
SporoP37_07745: histidine kinase [K07646; EC 2.7.13.3]
SporoP37_11060: C4-dicarboxylate ABC transporter permease [K07793]
SporoP37_07035: transporter [K07793]
SporoP37_07040: tripartite tricarboxylate transporter TctB family protein [K07794]
SporoP37_11055: hypothetical protein [K07794]
SporoP37_07045: hypothetical protein [K07795]
SporoP37_11050: hypothetical protein [K07795]
SporoP37_15315: histidine kinase [K07651; EC 2.7.13.3]
SporoP37_15310: DNA-binding response regulator [K07775]
SporoP37_13980: heme A synthase [K02259; EC 1.17.99.9]
SporoP37_09485: cell wall metabolism sensor histidine kinase WalK [K07652; EC 2.7.13.3]
SporoP37_07895: hypothetical protein [K07652; EC 2.7.13.3]
SporoP37_09490: DNA-binding response regulator [K07668]
SporoP37_09610: chromosomal replication initiation protein DnaA [K02313]
SporoP37_06885: histidine kinase [K11629; EC 2.7.13.3]
SporoP37_06890: DNA-binding response regulator [K11630]
SporoP37_06880: bacitracin ABC transporter ATP-binding protein [K11631]
SporoP37_06875: bacitracin ABC transporter permease [K11632]
SporoP37_13065: sensor histidine kinase [K11633; EC 2.7.13.3]
SporoP37_13060: DNA-binding response regulator [K11634]
SporoP37_13070: bacitracin ABC transporter ATP-binding protein [K11635]
SporoP37_13075: ABC transporter permease [K11636]
SporoP37_07640: D-alanyl-D-alanine carboxypeptidase [K07260; EC 3.4.17.14]
SporoP37_11800: two-component system response regulator [K02490]
SporoP37_00820: sporulation transcription factor Spo0A [K07699]
SporoP37_07055: hypothetical protein [K11637; EC 2.7.13.3]
SporoP37_07050: DNA-binding response regulator [K11638]
SporoP37_04165: NAD-dependent malic enzyme 1 [K00027; EC 1.1.1.38]
SporoP37_10015: NAD-dependent malic enzyme [K00027; EC 1.1.1.38]
SporoP37_01015: sensor histidine kinase [K07704; EC 2.7.13.3]
SporoP37_01020: DNA-binding response regulator [K07705]
SporoP37_11310: nitrate reductase subunit alpha [K00370; EC 1.7.5.1, 1.7.99.-]
SporoP37_11315: nitrate reductase subunit beta [K00371; EC 1.7.5.1, 1.7.99.-]
SporoP37_11325: respiratory nitrate reductase subunit gamma [K00374; EC 1.7.5.1, 1.7.99.-]
SporoP37_11320: nitrate reductase molybdenum cofactor assembly chaperone [K00373]
SporoP37_13165: carbon storage regulator [K03563]
SporoP37_13000: histidine kinase [K07777; EC 2.7.13.3]
SporoP37_13005: DNA-binding response regulator [K07692]
SporoP37_08600: sensor histidine kinase [K07778; EC 2.7.13.3]
SporoP37_08595: DNA-binding response regulator [K07693]
SporoP37_08605: fatty acid desaturase [K10255; EC 1.14.19.23, 1.14.19.45]
SporoP37_10725: DNA-binding response regulator [K11618]
SporoP37_10705: ABC transporter permease [K11619]
SporoP37_10710: hypothetical protein [K11620]
SporoP37_10715: hypothetical protein [K11622]
SporoP37_11335: two-component sensor histidine kinase [K07683; EC 2.7.13.3]
SporoP37_11340: DNA-binding response regulator [K07696]
SporoP37_11330: GAF domain-containing protein [K10851]
SporoP37_06170: type I glutamate--ammonia ligase [K01915; EC 6.3.1.2]
SporoP37_04895: short-chain fatty acid transporter [K02106]
SporoP37_11755: acetyl-CoA acetyltransferase [K00626; EC 2.3.1.9]
SporoP37_06695: RNA polymerase sigma-54 factor [K03092]
SporoP37_02170: hypothetical protein [K02650]
SporoP37_15460: chemotaxis protein CheR [K00575; EC 2.1.1.80]
SporoP37_01590: chemotaxis protein [K03406]
SporoP37_03685: hypothetical protein [K03406]
SporoP37_03915: hypothetical protein [K03406]
SporoP37_12670: methyl-accepting chemotaxis protein [K03406]
SporoP37_11875: methyl-accepting chemotaxis protein [K03406]
SporoP37_13285: hypothetical protein [K03406]
SporoP37_12410: chemotaxis protein [K03406]
SporoP37_06940: chemotaxis protein [K03406]
SporoP37_05550: hypothetical protein [K03406]
SporoP37_05880: chemotaxis protein [K03406]
SporoP37_00900: chemotaxis protein CheW [K03408]
SporoP37_14710: chemotaxis protein CheW [K03408]
SporoP37_14705: chemotaxis protein CheA [K03407; EC 2.7.13.3]
SporoP37_14655: two-component system response regulator [K03413]
SporoP37_14700: chemotaxis response regulator protein-glutamate methylesterase [K03412; EC 3.1.1.61, 3.5.1.44]
SporoP37_11125: chemotaxis protein CheV [K03415]
SporoP37_16655: Neu5Ac permease [K11690]
SporoP37_09100: C4-dicarboxylate ABC transporter permease [K11690]
SporoP37_07245: hypothetical protein [K11690]
SporoP37_10435: ATP-binding protein [K07717; EC 2.7.13.3]
SporoP37_10440: histidine kinase [K07719]
SporoP37_02715: cytochrome ubiquinol oxidase subunit I [K00425; EC 7.1.1.7]
SporoP37_06400: cytochrome ubiquinol oxidase subunit I [K00425; EC 7.1.1.7]
SporoP37_02710: cytochrome d ubiquinol oxidase subunit II [K00426; EC 7.1.1.7]
SporoP37_06395: cytochrome D ubiquinol oxidase subunit II [K00426; EC 7.1.1.7]
SporoP37_05895: protein tyrosine phosphatase [K25307; EC 3.1.3.48]
SporoP37_11910: UDP-N-acetylglucosamine 2-epimerase [K01791; EC 5.1.3.14]
SporoP37_12130: UDP-N-acetyl-D-mannosamine dehydrogenase [K02472; EC 1.1.1.336]
SporoP37_13135: flagellar biosynthesis anti-sigma factor FlgM [K02398]

Name of this pathway: Two-component system - Sporosarcina sp. P37
KEGG pathway spop02020
Class: Environmental Information Processing > Signal transduction

Two-component signal transduction systems enable bacteria to sense, respond, and adapt to changes in their environment or in their intracellular state. Each two-component system consists of a sensor protein-histidine kinase (HK) and a response regulator (RR). In the prototypical two-component pathway, the sensor HK phosphorylates its own conserved His residue in response to a signal(s) in the environment. Subsequently, the phosphoryl group of HK is transferred onto a specific Asp residue on the RR. The activated RR can then effect changes in cellular physiology, often by regulating gene expression. Two-component pathways thus often enable cells to sense and respond to stimuli by inducing changes in transcription.
